A KEGG organism pathway
Organism: Escherichia coli O104:H4 2011C-3493 (EAEC) (Prokaryotes > Bacteria > Enterobacteria > Escherichia) (part 1 of 2)
Genes are placed on KEGG's reference pathway by orthology. The organism may not use every step.

Reaction sequence 1:
(1) L-Glutamate => L-Glutamyl-tRNA(Glu). tRNA(Glu) + L-Glutamate + ATP <=> L-Glutamyl-tRNA(Glu) + Diphosphate + AMP (R05578, EC 6.1.1.17). Catalysed by glutamyl-tRNA synthetase: gltX (O3K_07390).
(2) L-Glutamyl-tRNA(Glu) => (S)-4-Amino-5-oxopentanoate. L-Glutamyl-tRNA(Glu) + NADPH + H+ <=> (S)-4-Amino-5-oxopentanoate + tRNA(Glu) + NADP+ (R04109, EC 1.2.1.70). Catalysed by glutamyl-tRNA reductase: hemA (O3K_14605).
(3) (S)-4-Amino-5-oxopentanoate => 5-Aminolevulinate. 5-Aminolevulinate <=> (S)-4-Amino-5-oxopentanoate (R02272, EC 5.4.3.8). Catalysed by glutamate-1-semialdehyde 2,1-aminomutase: O3K_20790.
(4) 5-Aminolevulinate => Porphobilinogen. 2 5-Aminolevulinate <=> Porphobilinogen + 2 H2O (R00036, EC 4.2.1.24). Catalysed by porphobilinogen synthase: O3K_19645.
(5) Porphobilinogen => Hydroxymethylbilane. 4 Porphobilinogen + H2O <=> Hydroxymethylbilane + 4 Ammonia (R00084, EC 2.5.1.61). Catalysed by hydroxymethylbilane synthase: hemC (O3K_24855).
(6) Hydroxymethylbilane => Uroporphyrinogen III. Hydroxymethylbilane <=> Uroporphyrinogen III + H2O (R03165, EC 4.2.1.75). Catalysed by uroporphyrinogen-III synthase: hemD (O3K_24860).
(7) Uroporphyrinogen III => Coproporphyrinogen III. Uroporphyrinogen III <=> Coproporphyrinogen III + 4 CO2 (R03197, EC 4.1.1.37). Catalysed by uroporphyrinogen decarboxylase: hemE (O3K_23870).
(8) Coproporphyrinogen III => Protoporphyrinogen IX. Coproporphyrinogen III + Oxygen <=> Protoporphyrinogen IX + 2 CO2 + 2 H2O (R03220, EC 1.3.3.3). Catalysed by coproporphyrinogen III oxidase: O3K_07225. Alternatively: Coproporphyrinogen III + 2 S-Adenosyl-L-methionine <=> Protoporphyrinogen IX + 2 CO2 + 2 L-Methionine + 2 5'-Deoxyadenosine (R06895, EC 1.3.98.3). Catalysed by oxygen-independent coproporphyrinogen III oxidase: O3K_24550.
(9) Protoporphyrinogen IX => Protoporphyrin. Protoporphyrinogen IX + 3 Quinone <=> Protoporphyrin + 3 Hydroquinone (R09489, EC 1.3.5.3). Catalysed by menaquinone-dependent protoporphyrinogen oxidase: hemG (O3K_24615).
(10) Protoporphyrin => Heme. Protoporphyrin + Fe2+ <=> Heme + 2 H+ (R00310, EC 4.98.1.1). Catalysed by protoporphyrin/coproporphyrin ferrochelatase: hemH (O3K_19115).

Reaction sequence 2:
(1) Malonyl-[acyl-carrier protein] => Malonyl-[acp] methyl ester. S-Adenosyl-L-methionine + Malonyl-[acyl-carrier protein] <=> S-Adenosyl-L-homocysteine + Malonyl-[acp] methyl ester (R09543, EC 2.1.1.197). Catalysed by malonyl-CoA O-methyltransferase: O3K_17470.
(2) Malonyl-[acp] methyl ester => 3-Ketoglutaryl-[acp] methyl ester. Malonyl-[acp] methyl ester + Malonyl-[acyl-carrier protein] <=> 3-Ketoglutaryl-[acp] methyl ester + CO2 + Acyl-carrier protein (R10115, EC 2.3.1.179, 2.3.1.41). Catalysed by 3-oxoacyl-[acyl-carrier-protein] synthase I: O3K_07880; 3-oxoacyl-[acyl-carrier-protein] synthase II: O3K_15085.
(3) 3-Ketoglutaryl-[acp] methyl ester => 3-Hydroxyglutaryl-[acp] methyl ester. 3-Ketoglutaryl-[acp] methyl ester + NADPH + H+ <=> 3-Hydroxyglutaryl-[acp] methyl ester + NADP+ (R10116, EC 1.1.1.100). Catalysed by 3-oxoacyl-[acyl-carrier protein] reductase: fabG (O3K_15095).
(4) 3-Hydroxyglutaryl-[acp] methyl ester => Enoylglutaryl-[acp] methyl ester. 3-Hydroxyglutaryl-[acp] methyl ester <=> Enoylglutaryl-[acp] methyl ester + H2O (R10117, EC 4.2.1.59). Catalysed by 3-hydroxyacyl-[acyl-carrier-protein] dehydratase: fabZ (O3K_20670).
(5) Enoylglutaryl-[acp] methyl ester => Glutaryl-[acp] methyl ester. Enoylglutaryl-[acp] methyl ester + NADPH + H+ <=> Glutaryl-[acp] methyl ester + NADP+ (R10118, EC 1.3.1.10). Catalysed by enoyl-[acyl-carrier protein] reductase I: O3K_13890.
(6) Glutaryl-[acp] methyl ester => 3-Ketopimeloyl-[acp] methyl ester. Glutaryl-[acp] methyl ester + Malonyl-[acyl-carrier protein] <=> 3-Ketopimeloyl-[acp] methyl ester + CO2 + Acyl-carrier protein (R10119, EC 2.3.1.179, 2.3.1.41). Catalysed by 3-oxoacyl-[acyl-carrier-protein] synthase I: O3K_07880; 3-oxoacyl-[acyl-carrier-protein] synthase II: O3K_15085.
(7) 3-Ketopimeloyl-[acp] methyl ester => 3-Hydroxypimeloyl-[acp] methyl ester. 3-Ketopimeloyl-[acp] methyl ester + NADPH + H+ <=> 3-Hydroxypimeloyl-[acp] methyl ester + NADP+ (R10120, EC 1.1.1.100). Catalysed by 3-oxoacyl-[acyl-carrier protein] reductase: fabG.
(8) 3-Hydroxypimeloyl-[acp] methyl ester => Enoylpimeloyl-[acp] methyl ester. 3-Hydroxypimeloyl-[acp] methyl ester <=> Enoylpimeloyl-[acp] methyl ester + H2O (R10121, EC 4.2.1.59). Catalysed by 3-hydroxyacyl-[acyl-carrier-protein] dehydratase: fabZ.
(9) Enoylpimeloyl-[acp] methyl ester => Pimeloyl-[acyl-carrier protein] methyl ester. Enoylpimeloyl-[acp] methyl ester + NADPH + H+ <=> Pimeloyl-[acyl-carrier protein] methyl ester + NADP+ (R10122, EC 1.3.1.10). Catalysed by enoyl-[acyl-carrier protein] reductase I: O3K_13890.
(10) Pimeloyl-[acyl-carrier protein] methyl ester => Pimeloyl-[acyl-carrier protein]. Pimeloyl-[acyl-carrier protein] methyl ester + H2O <=> Pimeloyl-[acyl-carrier protein] + Methanol (R09725, EC 3.1.1.85). Catalysed by pimeloyl-[acyl-carrier protein] methyl ester esterase: O3K_02000.

Reaction sequence 3:
(1) GTP => 2,5-Diamino-6-(5-phospho-D-ribosylamino)pyrimidin-4(3H)-one. GTP + 4 H2O <=> Formate + 2,5-Diamino-6-(5-phospho-D-ribosylamino)pyrimidin-4(3H)-one + 2 Orthophosphate (R00425, EC 3.5.4.25). Catalysed by GTP cyclohydrolase II: ribA (O3K_13955).
(2) 2,5-Diamino-6-(5-phospho-D-ribosylamino)pyrimidin-4(3H)-one => 5-Amino-6-(5'-phosphoribosylamino)uracil. 2,5-Diamino-6-(5-phospho-D-ribosylamino)pyrimidin-4(3H)-one + H2O <=> 5-Amino-6-(5'-phosphoribosylamino)uracil + Ammonia (R03459, EC 3.5.4.26). Catalysed by diaminohydroxyphosphoribosylaminopyrimidine deaminase / 5-amino-6-(5-phosphoribosylamino)uracil reductase: ribD (O3K_19435).
(3) 5-Amino-6-(5'-phosphoribosylamino)uracil => 5-Amino-6-(5'-phospho-D-ribitylamino)uracil. 5-Amino-6-(5'-phospho-D-ribitylamino)uracil + NADP+ <=> 5-Amino-6-(5'-phosphoribosylamino)uracil + NADPH + H+ (R03458, EC 1.1.1.193). Catalysed by diaminohydroxyphosphoribosylaminopyrimidine deaminase / 5-amino-6-(5-phosphoribosylamino)uracil reductase: ribD.
(4) 5-Amino-6-(5'-phospho-D-ribitylamino)uracil => 5-Amino-6-(1-D-ribitylamino)uracil. 5-Amino-6-(5'-phospho-D-ribitylamino)uracil + H2O <=> 5-Amino-6-(1-D-ribitylamino)uracil + Orthophosphate (R07280, EC 3.1.3.104). Catalysed by FMN hydrolase / 5-amino-6-(5-phospho-D-ribitylamino)uracil phosphatase: O3K_17125; FMN hydrolase / 5-amino-6-(5-phospho-D-ribitylamino)uracil phosphatase: O3K_24805.
(5) New starting compound: D-Ribulose 5-phosphate => L-3,4-Dihydroxybutan-2-one 4-phosphate. D-Ribulose 5-phosphate <=> L-3,4-Dihydroxybutan-2-one 4-phosphate + Formate (R07281, EC 4.1.99.12). Catalysed by 3,4-dihydroxy 2-butanone 4-phosphate synthase: ribB (O3K_03740).
(6) 5-Amino-6-(1-D-ribitylamino)uracil + L-3,4-Dihydroxybutan-2-one 4-phosphate => 6,7-Dimethyl-8-(D-ribityl)lumazine. 5-Amino-6-(1-D-ribitylamino)uracil + L-3,4-Dihydroxybutan-2-one 4-phosphate <=> 6,7-Dimethyl-8-(D-ribityl)lumazine + 2 H2O + Orthophosphate (R04457, EC 2.5.1.78). Catalysed by 6,7-dimethyl-8-ribityllumazine synthase: ribH (O3K_19430).
(7) 6,7-Dimethyl-8-(D-ribityl)lumazine => Riboflavin. 2 6,7-Dimethyl-8-(D-ribityl)lumazine <=> Riboflavin + 5-Amino-6-(1-D-ribitylamino)uracil (R00066, EC 2.5.1.9). Catalysed by riboflavin synthase: O3K_11915.
(8) Riboflavin => FMN. ATP + Riboflavin <=> ADP + FMN (R00549, EC 2.7.1.26). Catalysed by riboflavin kinase / FMN adenylyltransferase: O3K_21425.
(9) FMN => FAD. ATP + FMN <=> Diphosphate + FAD (R00161, EC 2.7.7.2). Catalysed by riboflavin kinase / FMN adenylyltransferase: O3K_21425.

Reaction sequence 4:
(1) Chorismate <=> Isochorismate (R01717, EC 5.4.4.2). Catalysed by menaquinone-specific isochorismate synthase: O3K_08160.
(2) Isochorismate => 2-Succinyl-5-enolpyruvyl-6-hydroxy-3-cyclohexene-1-carboxylate. Isochorismate + 2-Oxoglutarate <=> 2-Succinyl-5-enolpyruvyl-6-hydroxy-3-cyclohexene-1-carboxylate + CO2 (R08165, EC 2.2.1.9). Catalysed by 2-succinyl-5-enolpyruvyl-6-hydroxy-3-cyclohexene-1-carboxylate synthase: O3K_08165.
(3) 2-Succinyl-5-enolpyruvyl-6-hydroxy-3-cyclohexene-1-carboxylate => (1R,6R)-6-Hydroxy-2-succinylcyclohexa-2,4-diene-1-carboxylate. 2-Succinyl-5-enolpyruvyl-6-hydroxy-3-cyclohexene-1-carboxylate <=> (1R,6R)-6-Hydroxy-2-succinylcyclohexa-2,4-diene-1-carboxylate + Pyruvate (R08166, EC 4.2.99.20). Catalysed by 2-succinyl-6-hydroxy-2,4-cyclohexadiene-1-carboxylate synthase: O3K_08170.
(4) (1R,6R)-6-Hydroxy-2-succinylcyclohexa-2,4-diene-1-carboxylate => 2-Succinylbenzoate. 2-Succinylbenzoate + H2O <=> (1R,6R)-6-Hydroxy-2-succinylcyclohexa-2,4-diene-1-carboxylate (R04031, EC 4.2.1.113). Catalysed by o-succinylbenzoate synthase: O3K_08180.
(5) 2-Succinylbenzoate => 2-Succinylbenzoyl-CoA. ATP + 2-Succinylbenzoate + CoA <=> AMP + Diphosphate + 2-Succinylbenzoyl-CoA (R04030, EC 6.2.1.26). Catalysed by o-succinylbenzoate---CoA ligase: O3K_08185.
(6) 2-Succinylbenzoyl-CoA => 1,4-Dihydroxy-2-naphthoyl-CoA. 2-Succinylbenzoyl-CoA <=> 1,4-Dihydroxy-2-naphthoyl-CoA + H2O (R07263, EC 4.1.3.36). Catalysed by naphthoate synthase: O3K_08175.
(7) 1,4-Dihydroxy-2-naphthoyl-CoA => 1,4-Dihydroxy-2-naphthoate. 1,4-Dihydroxy-2-naphthoyl-CoA + H2O <=> 1,4-Dihydroxy-2-naphthoate + CoA (R07262, EC 3.1.2.28). Catalysed by 1,4-dihydroxy-2-naphthoyl-CoA hydrolase: O3K_11805.
(8) 1,4-Dihydroxy-2-naphthoate + all-trans-Polyprenyl diphosphate => Demethylmenaquinol. all-trans-Polyprenyl diphosphate + 1,4-Dihydroxy-2-naphthoate <=> Demethylmenaquinol + Diphosphate + CO2 (R10757, EC 2.5.1.74). Catalysed by 1,4-dihydroxy-2-naphthoate polyprenyltransferase: O3K_24215.
(9) Demethylmenaquinol => Menaquinol. Demethylmenaquinol + S-Adenosyl-L-methionine <=> Menaquinol + S-Adenosyl-L-homocysteine (R09736, EC 2.1.1.163). Catalysed by demethylmenaquinone methyltransferase / 2-methoxy-6-polyprenyl-1,4-benzoquinol methylase: ubiE (O3K_24690).

Reaction sequence 5:
(1) Chorismate <=> 4-Hydroxybenzoate. 4-Hydroxybenzoate + Pyruvate <=> Chorismate (R01302, EC 4.1.3.40). Catalysed by chorismate lyase: ubiC (O3K_23660).
(2) 4-Hydroxybenzoate + all-trans-Polyprenyl diphosphate => 4-Hydroxy-3-polyprenylbenzoate. all-trans-Polyprenyl diphosphate + 4-Hydroxybenzoate <=> 4-Hydroxy-3-polyprenylbenzoate + Diphosphate (R05000, EC 2.5.1.39). Catalysed by 4-hydroxybenzoate polyprenyltransferase: ubiA (O3K_23655).
(3) 4-Hydroxy-3-polyprenylbenzoate => 2-Polyprenylphenol. 2-Polyprenylphenol + CO2 <=> 4-Hydroxy-3-polyprenylbenzoate (R04985, EC 4.1.1.98). Catalysed by 4-hydroxy-3-polyprenylbenzoate decarboxylase: O3K_24650; flavin prenyltransferase: O3K_05835, O3K_07940.
(4) 2-Polyprenylphenol => 2-Polyprenyl-6-hydroxyphenol. 2-Polyprenylphenol + NADPH + H+ + Oxygen <=> 2-Polyprenyl-6-hydroxyphenol + NADP+ + H2O (R08768, EC 1.14.13.240). Catalysed by 2-polyprenylphenol 6-hydroxylase: O3K_04935.
(5) 2-Polyprenyl-6-hydroxyphenol => 2-Polyprenyl-6-methoxyphenol. 2-Polyprenyl-6-hydroxyphenol + S-Adenosyl-L-methionine <=> 2-Polyprenyl-6-methoxyphenol + S-Adenosyl-L-homocysteine (R08769, EC 2.1.1.222). Catalysed by 2-polyprenyl-6-hydroxyphenyl methylase / 3-demethylubiquinone-9 3-methyltransferase: O3K_08320.
(6) 2-Polyprenyl-6-methoxyphenol => 2-Methoxy-6-all-trans-polyprenyl-1,4-benzoquinol. 2-Polyprenyl-6-methoxyphenol + Oxygen <=> 2-Methoxy-6-all-trans-polyprenyl-1,4-benzoquinol + H2O (R12658, EC 1.14.13.-). Catalysed by 2-octaprenyl-6-methoxyphenol hydroxylase: O3K_04930.
(7) 2-Methoxy-6-all-trans-polyprenyl-1,4-benzoquinol => 5-Methoxy-2-methyl-3-(all-trans-polyprenyl)benzene-1,4-diol. S-Adenosyl-L-methionine + 2-Methoxy-6-all-trans-polyprenyl-1,4-benzoquinol <=> S-Adenosyl-L-homocysteine + 5-Methoxy-2-methyl-3-(all-trans-polyprenyl)benzene-1,4-diol (R09737, EC 2.1.1.201). Catalysed by demethylmenaquinone methyltransferase / 2-methoxy-6-polyprenyl-1,4-benzoquinol methylase: ubiE.
(8) 5-Methoxy-2-methyl-3-(all-trans-polyprenyl)benzene-1,4-diol => 3-Demethylubiquinol. 5-Methoxy-2-methyl-3-(all-trans-polyprenyl)benzene-1,4-diol + Reduced acceptor + Oxygen <=> 3-Demethylubiquinol + Acceptor + H2O (R12067, EC 1.14.99.60). Catalysed by 3-demethoxyubiquinol 3-hydroxylase: ubiF (O3K_18275).
(9) 3-Demethylubiquinol => Ubiquinol. S-Adenosyl-L-methionine + 3-Demethylubiquinol <=> S-Adenosyl-L-homocysteine + Ubiquinol (R12657, EC 2.1.1.64). Catalysed by 2-polyprenyl-6-hydroxyphenyl methylase / 3-demethylubiquinone-9 3-methyltransferase: O3K_08320.

Reaction sequence 6 (genes listed for only part of it):
(1) GTP => Formamidopyrimidine nucleoside triphosphate. GTP + H2O <=> Formamidopyrimidine nucleoside triphosphate (R00428, EC 3.5.4.16). Catalysed by GTP cyclohydrolase IA: folE (O3K_08680).
(2) Formamidopyrimidine nucleoside triphosphate => 2,5-Diaminopyrimidine nucleoside triphosphate. Formamidopyrimidine nucleoside triphosphate + H2O <=> 2,5-Diaminopyrimidine nucleoside triphosphate + Formate (R05046, EC 3.5.4.16). Catalysed by GTP cyclohydrolase IA: folE.
(3) 2,5-Diaminopyrimidine nucleoside triphosphate <=> 2,5-Diamino-6-(5'-triphosphoryl-3',4'-trihydroxy-2'-oxopentyl)-amino-4-oxopyrimidine (R05048, EC 3.5.4.16). Catalysed by GTP cyclohydrolase IA: folE.
(4) 2,5-Diamino-6-(5'-triphosphoryl-3',4'-trihydroxy-2'-oxopentyl)-amino-4-oxopyrimidine => 7,8-Dihydroneopterin 3'-triphosphate. 7,8-Dihydroneopterin 3'-triphosphate + H2O <=> 2,5-Diamino-6-(5'-triphosphoryl-3',4'-trihydroxy-2'-oxopentyl)-amino-4-oxopyrimidine (R04639, EC 3.5.4.16). Catalysed by GTP cyclohydrolase IA: folE.
(5) 7,8-Dihydroneopterin 3'-triphosphate => Dihydroneopterin phosphate. 7,8-Dihydroneopterin 3'-triphosphate + H2O <=> Dihydroneopterin phosphate + Diphosphate (R04638, EC 3.6.1.67). Catalysed by dihydroneopterin triphosphate diphosphatase: nudB (O3K_10605).
(6) Dihydroneopterin phosphate => 7,8-Dihydroneopterin. Reaction R04621. No gene is listed for this step.
* Alternative to steps 5-6: 7,8-Dihydroneopterin 3'-triphosphate => 7,8-Dihydroneopterin. 7,8-Dihydroneopterin 3'-triphosphate + 3 H2O <=> 7,8-Dihydroneopterin + 3 Orthophosphate (R04620, EC 3.1.3.1). Catalysed by alkaline phosphatase: O3K_19595.
(7) 7,8-Dihydroneopterin => 6-(Hydroxymethyl)-7,8-dihydropterin. 7,8-Dihydroneopterin <=> Glycolaldehyde + 6-(Hydroxymethyl)-7,8-dihydropterin (R03504, EC 4.1.2.25). Catalysed by 7,8-dihydroneopterin aldolase/epimerase/oxygenase: folB (O3K_03660).
(8) 6-(Hydroxymethyl)-7,8-dihydropterin => 6-Hydroxymethyl-7,8-dihydropterin diphosphate. ATP + 6-(Hydroxymethyl)-7,8-dihydropterin <=> AMP + 6-Hydroxymethyl-7,8-dihydropterin diphosphate (R03503, EC 2.7.6.3). Catalysed by 2-amino-4-hydroxy-6-hydroxymethyldihydropteridine diphosphokinase: O3K_20855.
(9) From the product of step 7: 6-(Hydroxymethyl)-7,8-dihydropterin => Dihydropteroate. 6-(Hydroxymethyl)-7,8-dihydropterin + 4-Aminobenzoate <=> Dihydropteroate + H2O (R03066, EC 2.5.1.15). Catalysed by dihydropteroate synthase: folP (O3K_03055).
(10) From the product of step 8: 6-Hydroxymethyl-7,8-dihydropterin diphosphate => Dihydropteroate. 6-Hydroxymethyl-7,8-dihydropterin diphosphate + 4-Aminobenzoate <=> Diphosphate + Dihydropteroate (R03067, EC 2.5.1.15). Catalysed by dihydropteroate synthase: folP.
(11) Dihydropteroate => Dihydrofolate. ATP + Dihydropteroate + L-Glutamate <=> ADP + Orthophosphate + Dihydrofolate (R02237, EC 6.3.2.12, 6.3.2.17). Catalysed by dihydrofolate synthase / folylpolyglutamate synthase: O3K_07920.
(12) Dihydrofolate <=> Tetrahydrofolate. Tetrahydrofolate + NAD+ <=> Dihydrofolate + NADH + H+ (R00936, EC 1.5.1.3). Catalysed by dihydrofolate reductase: folA (O3K_21305). Alternatively: Tetrahydrofolate + NADP+ <=> Dihydrofolate + NADPH + H+ (R00939, EC 1.5.1.3). Catalysed by dihydrofolate reductase: folA.

Reaction sequence 7 (genes listed for only part of it):
(1) Sulfur-carrier protein => Adenylyl-[sulfur-carrier protein]. Sulfur-carrier protein + ATP <=> Adenylyl-[sulfur-carrier protein] + Diphosphate (R07459, EC 2.7.7.73). Catalysed by sulfur carrier protein ThiS adenylyltransferase: O3K_23895.
(2) Adenylyl-[sulfur-carrier protein] => Thiocarboxy-[sulfur-carrier protein]. [Enzyme]-S-sulfanylcysteine + Adenylyl-[sulfur-carrier protein] + Reduced acceptor <=> AMP + Thiocarboxy-[sulfur-carrier protein] + [Enzyme]-cysteine + Acceptor (R07461, EC 2.8.1.4). Catalysed by tRNA uracil 4-sulfurtransferase: O3K_19390.
(3) New starting compound: L-Tyrosine => Iminoglycine. L-Tyrosine + S-Adenosyl-L-methionine + Reduced acceptor <=> Iminoglycine + 4-Cresol + 5'-Deoxyadenosine + L-Methionine + Acceptor (R10246, EC 4.1.99.19). Catalysed by 2-iminoacetate synthase: thiH (O3K_23910).
(4) 1-Deoxy-D-xylulose 5-phosphate + Iminoglycine + Thiocarboxy-[sulfur-carrier protein] => 2-[(2R,5Z)-2-Carboxy-4-methylthiazol-5(2H)-ylidene]ethyl phosphate. 1-Deoxy-D-xylulose 5-phosphate + Iminoglycine + Thiocarboxy-[sulfur-carrier protein] <=> 2-[(2R,5Z)-2-Carboxy-4-methylthiazol-5(2H)-ylidene]ethyl phosphate + Sulfur-carrier protein + 2 H2O (R10247, EC 2.8.1.10). Catalysed by thiazole synthase: thiG (O3K_23905).
(5) 2-[(2R,5Z)-2-Carboxy-4-methylthiazol-5(2H)-ylidene]ethyl phosphate => 2-(2-Carboxy-4-methylthiazol-5-yl)ethyl phosphate. Reaction R09977. No gene is listed for this step.
(6) New starting compound: Aminoimidazole ribotide => 4-Amino-2-methyl-5-(phosphooxymethyl)pyrimidine. Aminoimidazole ribotide + S-Adenosyl-L-methionine <=> 4-Amino-2-methyl-5-(phosphooxymethyl)pyrimidine + 5'-Deoxyadenosine + L-Methionine + Formate + CO (R03472, EC 4.1.99.17). Catalysed by phosphomethylpyrimidine synthase: O3K_23885.
(7) 4-Amino-2-methyl-5-(phosphooxymethyl)pyrimidine => 4-Amino-5-hydroxymethyl-2-methylpyrimidine diphosphate. ATP + 4-Amino-2-methyl-5-(phosphooxymethyl)pyrimidine <=> ADP + 4-Amino-5-hydroxymethyl-2-methylpyrimidine diphosphate (R04509, EC 2.7.4.7). Catalysed by hydroxymethylpyrimidine/phosphomethylpyrimidine kinase: O3K_08930.
(8) 4-Amino-5-hydroxymethyl-2-methylpyrimidine diphosphate + 2-(2-Carboxy-4-methylthiazol-5-yl)ethyl phosphate => Thiamin monophosphate. 4-Amino-5-hydroxymethyl-2-methylpyrimidine diphosphate + 2-(2-Carboxy-4-methylthiazol-5-yl)ethyl phosphate <=> Thiamin monophosphate + Diphosphate + CO2 (R10712, EC 2.5.1.3). Catalysed by thiamine-phosphate pyrophosphorylase: O3K_23890.
(9) Thiamin monophosphate => Thiamin diphosphate. ATP + Thiamin monophosphate <=> ADP + Thiamin diphosphate (R00617, EC 2.7.4.16). Catalysed by thiamine-monophosphate kinase: O3K_19420.

Reaction sequence 8:
(1) L-Glutamyl-tRNA(Glu) => (S)-4-Amino-5-oxopentanoate. Reaction R04109 (hemA), as in step 2 of reaction sequence 1.
(2) (S)-4-Amino-5-oxopentanoate => 5-Aminolevulinate. Reaction R02272 (O3K_20790), as in step 3 of reaction sequence 1.
(3) 5-Aminolevulinate => Porphobilinogen. Reaction R00036 (O3K_19645), as in step 4 of reaction sequence 1.
(4) Porphobilinogen => Hydroxymethylbilane. Reaction R00084 (hemC), as in step 5 of reaction sequence 1.
(5) Hydroxymethylbilane => Uroporphyrinogen III. Reaction R03165 (hemD), as in step 6 of reaction sequence 1.
(6) Uroporphyrinogen III => Precorrin 2. 2 S-Adenosyl-L-methionine + Uroporphyrinogen III <=> 2 S-Adenosyl-L-homocysteine + Precorrin 2 (R03194, EC 2.1.1.107). Catalysed by uroporphyrin-III C-methyltransferase / precorrin-2 dehydrogenase / sirohydrochlorin ferrochelatase: cysG (O3K_02225); uroporphyrin-III C-methyltransferase: O3K_24865.
(7) Precorrin 2 => Sirohydrochlorin. Precorrin 2 + NAD+ <=> Sirohydrochlorin + NADH + H+ (R03947, EC 1.3.1.76). Catalysed by uroporphyrin-III C-methyltransferase / precorrin-2 dehydrogenase / sirohydrochlorin ferrochelatase: cysG.
(8) Sirohydrochlorin => Siroheme. Siroheme + 2 H+ <=> Fe2+ + Sirohydrochlorin (R02864, EC 4.99.1.4). Catalysed by uroporphyrin-III C-methyltransferase / precorrin-2 dehydrogenase / sirohydrochlorin ferrochelatase: cysG.

Reaction sequence 9:
(1) Chorismate <=> 4-Hydroxybenzoate. Reaction R01302 (ubiC), as in step 1 of reaction sequence 5.
(2) 4-Hydroxybenzoate + all-trans-Polyprenyl diphosphate => 4-Hydroxy-3-polyprenylbenzoate. Reaction R05000 (ubiA), as in step 2 of reaction sequence 5.
(3) 4-Hydroxy-3-polyprenylbenzoate => 2-Polyprenylphenol. Reaction R04985 (O3K_24650, O3K_05835, O3K_07940), as in step 3 of reaction sequence 5.
(4) 2-Polyprenylphenol => 2-Polyprenyl-6-hydroxyphenol. 2-Polyprenylphenol + Prephenate + Acceptor <=> 2-Polyprenyl-6-hydroxyphenol + Phenylpyruvate + CO2 + Reduced acceptor (R13439, EC 1.97.1.15). Catalysed by 2-(all-trans-polyprenyl)phenol 6-hydroxylase (prephenate) UbiU: O3K_03145; 2-(all-trans-polyprenyl)phenol 6-hydroxylase (prephenate) UbiV: O3K_03140.
(5) 2-Polyprenyl-6-hydroxyphenol => 2-Polyprenyl-6-methoxyphenol. Reaction R08769 (O3K_08320), as in step 5 of reaction sequence 5.
(6) 2-Polyprenyl-6-methoxyphenol => 2-Methoxy-6-all-trans-polyprenyl-1,4-benzoquinol. 2-Polyprenyl-6-methoxyphenol + Prephenate + Acceptor <=> 2-Methoxy-6-all-trans-polyprenyl-1,4-benzoquinol + Phenylpyruvate + CO2 + Reduced acceptor (R13440, EC 1.97.1.15). Catalysed by 2-(all-trans-polyprenyl)phenol 6-hydroxylase (prephenate) UbiU: O3K_03145; 2-(all-trans-polyprenyl)phenol 6-hydroxylase (prephenate) UbiV: O3K_03140.
(7) 2-Methoxy-6-all-trans-polyprenyl-1,4-benzoquinol => 5-Methoxy-2-methyl-3-(all-trans-polyprenyl)benzene-1,4-diol. Reaction R09737 (ubiE), as in step 7 of reaction sequence 5.
(8) 5-Methoxy-2-methyl-3-(all-trans-polyprenyl)benzene-1,4-diol => 3-Demethylubiquinol. 5-Methoxy-2-methyl-3-(all-trans-polyprenyl)benzene-1,4-diol + Prephenate + Acceptor <=> 3-Demethylubiquinol + Phenylpyruvate + CO2 + Reduced acceptor (R13441, EC 1.97.1.15). Catalysed by 2-(all-trans-polyprenyl)phenol 6-hydroxylase (prephenate) UbiU: O3K_03145; 2-(all-trans-polyprenyl)phenol 6-hydroxylase (prephenate) UbiV: O3K_03140.
(9) 3-Demethylubiquinol => Ubiquinol. Reaction R12657 (O3K_08320), as in step 9 of reaction sequence 5.

Reaction sequence 10:
(1) D-Erythrose 4-phosphate <=> 4-Phospho-D-erythronate. D-Erythrose 4-phosphate + NAD+ + H2O <=> 4-Phospho-D-erythronate + NADH + H+ (R01825, EC 1.2.1.72). Catalysed by D-erythrose 4-phosphate dehydrogenase: O3K_04835.
(2) 4-Phospho-D-erythronate <=> 2-Oxo-3-hydroxy-4-phosphobutanoate. 4-Phospho-D-erythronate + NAD+ <=> 2-Oxo-3-hydroxy-4-phosphobutanoate + NADH + H+ (R04210, EC 1.1.1.290). Catalysed by erythronate-4-phosphate dehydrogenase: O3K_07895.

The pathway described above: Biosynthesis of cofactors - Escherichia coli O104:H4 2011C-3493 (EAEC)
KEGG pathway esl01240
Class: Pathway map
